Alanine and Aspartate Metabolism in an organism or community that the file does not name
Subsystem of 128 (SBRG/bigg_models), a genome-scale metabolic model of an organism or community that the file does not name. It holds 10 reactions and 13 genes.

1. Alanine racemase, EC 5.1.1.1
   L-Alanine <=> D-Alanine  (cytosol)
   Genes: ECDH10B_1243 or ECDH10B_4242

2. D-Amino acid dehydrogenase, EC 1.4.99.1
   D-Alanine + FAD + H2O => Ammonium + Pyruvate + FADH2  (cytosol)
   Genes: ECDH10B_1242

3. L-alanine transaminase, EC 2.6.1.2
   2-Oxoglutarate + L-Alanine <=> L-Glutamate + Pyruvate  (cytosol)
   Genes: ECDH10B_2452 or ECDH10B_2544

4. Aspartate transaminase, EC 2.6.1.1
   2-Oxoglutarate + L-Aspartate <=> Oxaloacetate + L-Glutamate  (cytosol)
   Genes: ECDH10B_0998

5. L-asparaginase, EC 3.5.1.1, 3.5.1.38, 3.5.5.4
   L-Asparagine + H2O => L-Aspartate + Ammonium  (periplasm)
   Genes: ECDH10B_3132

6. VPAMT
   L-Alanine + 3-Methyl-2-oxobutanoate => Pyruvate + L-Valine  (cytosol)
   Genes: ECDH10B_3753

7. L-asparaginase, EC 3.5.1.1, 3.5.1.38, 3.5.5.4
   H2O + L-Asparagine => L-Aspartate + Ammonium  (cytosol)
   Genes: ECDH10B_1905 or ECDH10B_0897

8. Asparagine synthase (glutamine-hydrolysing), EC 6.3.5.4
   L-Glutamine + L-Aspartate + ATP + H2O => Diphosphate + L-Asparagine + AMP + H+ + L-Glutamate  (cytosol)
   Genes: ECDH10B_0739

9. Asparagine synthetase, EC 6.3.1.1, 6.3.5.4
   Ammonium + L-Aspartate + ATP => Diphosphate + L-Asparagine + H+ + AMP  (cytosol)
   Genes: ECDH10B_3932

10. L-aspartase, EC 4.3.1.1
   L-Aspartate => Fumarate + Ammonium  (cytosol)
   Genes: ECDH10B_4332

Genes: ECDH10B_1243, ECDH10B_4242, ECDH10B_2452, ECDH10B_2544, ECDH10B_1905, ECDH10B_0897, ECDH10B_3132, ECDH10B_0739, ECDH10B_3932, ECDH10B_4332, ECDH10B_0998, ECDH10B_1242, ECDH10B_3753